Pathway: Biosynthesis of cofactors - Shewanella acanthi
KEGG pathway sach01240
Organism: Shewanella acanthi (Prokaryotes > Bacteria > other Gammaproteobacteria > Shewanella)
The steps and any description are KEGG's general ones. This genome's genes are matched to them by orthology.
Only part of this genome's gene assignments is listed here.
Class: Pathway map

Heme biosynthesis, plants and bacteria, glutamate => heme (module M00121, complete in this genome)
(1) L-Glutamate => L-Glutamyl-tRNA(Glu). tRNA(Glu) + L-Glutamate + ATP <=> L-Glutamyl-tRNA(Glu) + Diphosphate + AMP (R05578, EC 6.1.1.17). Catalysed by glutamyl-tRNA synthetase: gltX (K0H61_06045).
(2) L-Glutamyl-tRNA(Glu) => (S)-4-Amino-5-oxopentanoate. L-Glutamyl-tRNA(Glu) + NADPH + H+ <=> (S)-4-Amino-5-oxopentanoate + tRNA(Glu) + NADP+ (R04109, EC 1.2.1.70). Catalysed by glutamyl-tRNA reductase: hemA (K0H61_03285).
(3) (S)-4-Amino-5-oxopentanoate => 5-Aminolevulinate. 5-Aminolevulinate <=> (S)-4-Amino-5-oxopentanoate (R02272, EC 5.4.3.8). Catalysed by glutamate-1-semialdehyde 2,1-aminomutase: hemL (K0H61_12935).
(4) 5-Aminolevulinate => Porphobilinogen. 2 5-Aminolevulinate <=> Porphobilinogen + 2 H2O (R00036, EC 4.2.1.24). Catalysed by porphobilinogen synthase: hemB (K0H61_15740).
(5) Porphobilinogen => Hydroxymethylbilane. 4 Porphobilinogen + H2O <=> Hydroxymethylbilane + 4 Ammonia (R00084, EC 2.5.1.61). Catalysed by hydroxymethylbilane synthase: hemC (K0H61_01405).
(6) Hydroxymethylbilane => Uroporphyrinogen III. Hydroxymethylbilane <=> Uroporphyrinogen III + H2O (R03165, EC 4.2.1.75). Catalysed by uroporphyrinogen-III synthase: K0H61_01400.
(7) Uroporphyrinogen III => Coproporphyrinogen III. Uroporphyrinogen III <=> Coproporphyrinogen III + 4 CO2 (R03197, EC 4.1.1.37). Catalysed by uroporphyrinogen decarboxylase: hemE (K0H61_01665).
(8) Coproporphyrinogen III => Protoporphyrinogen IX. Coproporphyrinogen III + Oxygen <=> Protoporphyrinogen IX + 2 CO2 + 2 H2O (R03220, EC 1.3.3.3). Catalysed by coproporphyrinogen III oxidase: hemF (K0H61_00155). Alternatively: Coproporphyrinogen III + 2 S-Adenosyl-L-methionine <=> Protoporphyrinogen IX + 2 CO2 + 2 L-Methionine + 2 5'-Deoxyadenosine (R06895, EC 1.3.98.3). Catalysed by oxygen-independent coproporphyrinogen III oxidase: hemN (K0H61_17270).
(9) Protoporphyrinogen IX => Protoporphyrin. Protoporphyrinogen IX + 3 Quinone <=> Protoporphyrin + 3 Hydroquinone (R09489, EC 1.3.5.3). Catalysed by menaquinone-dependent protoporphyrinogen oxidase: hemG (K0H61_00090), hemG (K0H61_00100), hemG (K0H61_03670).
(10) Protoporphyrin => Heme. Protoporphyrin + Fe2+ <=> Heme + 2 H+ (R00310, EC 4.98.1.1). Catalysed by protoporphyrin/coproporphyrin ferrochelatase: hemH (K0H61_05115), hemH (K0H61_10280).

Cobalamin biosynthesis, cobyrinate a,c-diamide => cobalamin (module M00122, complete in this genome)
(1) Cob(II)yrinate a,c diamide => Adenosyl cobyrinate a,c diamide. 2 ATP + 2 Cob(II)yrinate a,c diamide + [Reduced NADPH---hemoprotein reductase] <=> 2 Triphosphate + 2 Adenosyl cobyrinate a,c diamide + [Oxidized NADPH---hemoprotein reductase] (R12184, EC 2.5.1.17). Catalysed by cob(I)alamin adenosyltransferase: cobO (K0H61_13830).
(2) Adenosyl cobyrinate a,c diamide => Adenosyl cobyrinate hexaamide. Reaction R05225.
(3) Adenosyl cobyrinate hexaamide => Adenosyl cobinamide. ATP + Adenosyl cobyrinate hexaamide + (R)-1-Aminopropan-2-ol <=> ADP + Orthophosphate + Adenosyl cobinamide (R07302, EC 6.3.1.10). Catalysed by adenosylcobinamide-phosphate synthase: K0H61_12860.
(4) Adenosyl cobinamide => Adenosyl cobinamide phosphate. Adenosyl cobinamide + ATP <=> Adenosyl cobinamide phosphate + ADP (R05221, EC 2.7.1.156). Catalysed by adenosylcobinamide kinase / adenosylcobinamide-phosphate guanylyltransferase: cobU (K0H61_13840). Alternatively: Adenosyl cobinamide + GTP <=> Adenosyl cobinamide phosphate + GDP (R06558, EC 2.7.1.156). Catalysed by adenosylcobinamide kinase / adenosylcobinamide-phosphate guanylyltransferase: cobU.
* Alternative to steps 3-4: Adenosyl cobyrinate hexaamide => Adenosyl cobinamide phosphate. Adenosyl cobyrinate hexaamide + D-1-Aminopropan-2-ol O-phosphate + ATP <=> Adenosyl cobinamide phosphate + ADP + Orthophosphate (R06529, EC 6.3.1.10). Catalysed by adenosylcobinamide-phosphate synthase: K0H61_12860.
(5) Adenosyl cobinamide phosphate => Adenosine-GDP-cobinamide. Adenosyl cobinamide phosphate + GTP <=> Adenosine-GDP-cobinamide + Diphosphate (R05222, EC 2.7.7.62). Catalysed by adenosylcobinamide kinase / adenosylcobinamide-phosphate guanylyltransferase: cobU.
(6) New starting compound: Dimethylbenzimidazole => N1-(5-Phospho-alpha-D-ribosyl)-5,6-dimethylbenzimidazole. Nicotinate D-ribonucleotide + Dimethylbenzimidazole <=> Nicotinate + N1-(5-Phospho-alpha-D-ribosyl)-5,6-dimethylbenzimidazole + H+ (R04148, EC 2.4.2.21). Catalysed by nicotinate-nucleotide--dimethylbenzimidazole phosphoribosyltransferase: cobT (K0H61_13850).
(7) N1-(5-Phospho-alpha-D-ribosyl)-5,6-dimethylbenzimidazole => alpha-Ribazole. N1-(5-Phospho-alpha-D-ribosyl)-5,6-dimethylbenzimidazole + H2O <=> alpha-Ribazole + Orthophosphate (R04594, EC 3.1.3.73). Catalysed by alpha-ribazole phosphatase: K0H61_13865.
(8) Adenosine-GDP-cobinamide + alpha-Ribazole => Cobamide coenzyme. Reaction R05223.

Riboflavin biosynthesis, plants and bacteria, GTP => riboflavin/FMN/FAD (module M00125, complete in this genome)
(1) GTP => 2,5-Diamino-6-(5-phospho-D-ribosylamino)pyrimidin-4(3H)-one. GTP + 4 H2O <=> Formate + 2,5-Diamino-6-(5-phospho-D-ribosylamino)pyrimidin-4(3H)-one + 2 Orthophosphate (R00425, EC 3.5.4.25). Catalysed by GTP cyclohydrolase II: ribA (K0H61_11025); 3,4-dihydroxy 2-butanone 4-phosphate synthase / GTP cyclohydrolase II: ribB (K0H61_04625).
(2) 2,5-Diamino-6-(5-phospho-D-ribosylamino)pyrimidin-4(3H)-one => 5-Amino-6-(5'-phosphoribosylamino)uracil. 2,5-Diamino-6-(5-phospho-D-ribosylamino)pyrimidin-4(3H)-one + H2O <=> 5-Amino-6-(5'-phosphoribosylamino)uracil + Ammonia (R03459, EC 3.5.4.26). Catalysed by diaminohydroxyphosphoribosylaminopyrimidine deaminase / 5-amino-6-(5-phosphoribosylamino)uracil reductase: ribD (K0H61_04615).
(3) 5-Amino-6-(5'-phosphoribosylamino)uracil => 5-Amino-6-(5'-phospho-D-ribitylamino)uracil. 5-Amino-6-(5'-phospho-D-ribitylamino)uracil + NADP+ <=> 5-Amino-6-(5'-phosphoribosylamino)uracil + NADPH + H+ (R03458, EC 1.1.1.193). Catalysed by diaminohydroxyphosphoribosylaminopyrimidine deaminase / 5-amino-6-(5-phosphoribosylamino)uracil reductase: ribD.
(4) 5-Amino-6-(5'-phospho-D-ribitylamino)uracil => 5-Amino-6-(1-D-ribitylamino)uracil. Reaction R07280.
(5) New starting compound: D-Ribulose 5-phosphate => L-3,4-Dihydroxybutan-2-one 4-phosphate. D-Ribulose 5-phosphate <=> L-3,4-Dihydroxybutan-2-one 4-phosphate + Formate (R07281, EC 4.1.99.12). Catalysed by 3,4-dihydroxy 2-butanone 4-phosphate synthase: ribB (K0H61_00465); 3,4-dihydroxy 2-butanone 4-phosphate synthase / GTP cyclohydrolase II: ribB.
(6) 5-Amino-6-(1-D-ribitylamino)uracil + L-3,4-Dihydroxybutan-2-one 4-phosphate => 6,7-Dimethyl-8-(D-ribityl)lumazine. 5-Amino-6-(1-D-ribitylamino)uracil + L-3,4-Dihydroxybutan-2-one 4-phosphate <=> 6,7-Dimethyl-8-(D-ribityl)lumazine + 2 H2O + Orthophosphate (R04457, EC 2.5.1.78). Catalysed by 6,7-dimethyl-8-ribityllumazine synthase: ribE (K0H61_04630).
(7) 6,7-Dimethyl-8-(D-ribityl)lumazine => Riboflavin. Reaction R00066.
(8) Riboflavin => FMN. ATP + Riboflavin <=> ADP + FMN (R00549, EC 2.7.1.26). Catalysed by riboflavin kinase / FMN adenylyltransferase: ribF (K0H61_13265).
(9) FMN => FAD. ATP + FMN <=> Diphosphate + FAD (R00161, EC 2.7.7.2). Catalysed by riboflavin kinase / FMN adenylyltransferase: ribF.

Tetrahydrofolate biosynthesis, GTP => THF (module M00126, complete in this genome)
(1) GTP => Formamidopyrimidine nucleoside triphosphate. GTP + H2O <=> Formamidopyrimidine nucleoside triphosphate (R00428, EC 3.5.4.16). Catalysed by GTP cyclohydrolase IA: folE (K0H61_16000).
(2) Formamidopyrimidine nucleoside triphosphate => 2,5-Diaminopyrimidine nucleoside triphosphate. Formamidopyrimidine nucleoside triphosphate + H2O <=> 2,5-Diaminopyrimidine nucleoside triphosphate + Formate (R05046, EC 3.5.4.16). Catalysed by GTP cyclohydrolase IA: folE.
(3) 2,5-Diaminopyrimidine nucleoside triphosphate <=> 2,5-Diamino-6-(5'-triphosphoryl-3',4'-trihydroxy-2'-oxopentyl)-amino-4-oxopyrimidine (R05048, EC 3.5.4.16). Catalysed by GTP cyclohydrolase IA: folE.
(4) 2,5-Diamino-6-(5'-triphosphoryl-3',4'-trihydroxy-2'-oxopentyl)-amino-4-oxopyrimidine => 7,8-Dihydroneopterin 3'-triphosphate. 7,8-Dihydroneopterin 3'-triphosphate + H2O <=> 2,5-Diamino-6-(5'-triphosphoryl-3',4'-trihydroxy-2'-oxopentyl)-amino-4-oxopyrimidine (R04639, EC 3.5.4.16). Catalysed by GTP cyclohydrolase IA: folE.
(5) 7,8-Dihydroneopterin 3'-triphosphate => Dihydroneopterin phosphate. Reaction R04638.
(6) Dihydroneopterin phosphate => 7,8-Dihydroneopterin. Reaction R04621.
* Alternative to steps 5-6: 7,8-Dihydroneopterin 3'-triphosphate => 7,8-Dihydroneopterin. 7,8-Dihydroneopterin 3'-triphosphate + 3 H2O <=> 7,8-Dihydroneopterin + 3 Orthophosphate (R04620, EC 3.1.3.1). Catalysed by alkaline phosphatase: K0H61_14515, K0H61_14995, K0H61_15000.
(7) 7,8-Dihydroneopterin => 6-(Hydroxymethyl)-7,8-dihydropterin. 7,8-Dihydroneopterin <=> Glycolaldehyde + 6-(Hydroxymethyl)-7,8-dihydropterin (R03504, EC 4.1.2.25). Catalysed by 7,8-dihydroneopterin aldolase/epimerase/oxygenase: folB (K0H61_12980).
(8) 6-(Hydroxymethyl)-7,8-dihydropterin => 6-Hydroxymethyl-7,8-dihydropterin diphosphate. ATP + 6-(Hydroxymethyl)-7,8-dihydropterin <=> AMP + 6-Hydroxymethyl-7,8-dihydropterin diphosphate (R03503, EC 2.7.6.3). Catalysed by 2-amino-4-hydroxy-6-hydroxymethyldihydropteridine diphosphokinase: folK (K0H61_12975), folK (K0H61_14390).
(9) From the product of step 7: 6-(Hydroxymethyl)-7,8-dihydropterin => Dihydropteroate. 6-(Hydroxymethyl)-7,8-dihydropterin + 4-Aminobenzoate <=> Dihydropteroate + H2O (R03066, EC 2.5.1.15). Catalysed by dihydropteroate synthase: folP (K0H61_04305).
(10) From the product of step 8: 6-Hydroxymethyl-7,8-dihydropterin diphosphate => Dihydropteroate. 6-Hydroxymethyl-7,8-dihydropterin diphosphate + 4-Aminobenzoate <=> Diphosphate + Dihydropteroate (R03067, EC 2.5.1.15). Catalysed by dihydropteroate synthase: folP.
(11) Dihydropteroate => Dihydrofolate. ATP + Dihydropteroate + L-Glutamate <=> ADP + Orthophosphate + Dihydrofolate (R02237, EC 6.3.2.12, 6.3.2.17). Catalysed by dihydrofolate synthase / folylpolyglutamate synthase: folC (K0H61_06385).
(12) Dihydrofolate <=> Tetrahydrofolate. Tetrahydrofolate + NAD+ <=> Dihydrofolate + NADH + H+ (R00936, EC 1.5.1.3). Catalysed by dihydrofolate reductase: folA (K0H61_13630). Alternatively: Tetrahydrofolate + NADP+ <=> Dihydrofolate + NADPH + H+ (R00939, EC 1.5.1.3). Catalysed by dihydrofolate reductase: folA.

Menaquinone biosynthesis, chorismate (+ polyprenyl-PP) => menaquinol (module M00116, complete in this genome)
(1) Chorismate <=> Isochorismate. Reaction R01717.
(2) Isochorismate => 2-Succinyl-5-enolpyruvyl-6-hydroxy-3-cyclohexene-1-carboxylate. Isochorismate + 2-Oxoglutarate <=> 2-Succinyl-5-enolpyruvyl-6-hydroxy-3-cyclohexene-1-carboxylate + CO2 (R08165, EC 2.2.1.9). Catalysed by 2-succinyl-5-enolpyruvyl-6-hydroxy-3-cyclohexene-1-carboxylate synthase: menD (K0H61_16615).
(3) 2-Succinyl-5-enolpyruvyl-6-hydroxy-3-cyclohexene-1-carboxylate => (1R,6R)-6-Hydroxy-2-succinylcyclohexa-2,4-diene-1-carboxylate. 2-Succinyl-5-enolpyruvyl-6-hydroxy-3-cyclohexene-1-carboxylate <=> (1R,6R)-6-Hydroxy-2-succinylcyclohexa-2,4-diene-1-carboxylate + Pyruvate (R08166, EC 4.2.99.20). Catalysed by 2-succinyl-6-hydroxy-2,4-cyclohexadiene-1-carboxylate synthase: menH (K0H61_16620).
(4) (1R,6R)-6-Hydroxy-2-succinylcyclohexa-2,4-diene-1-carboxylate => 2-Succinylbenzoate. 2-Succinylbenzoate + H2O <=> (1R,6R)-6-Hydroxy-2-succinylcyclohexa-2,4-diene-1-carboxylate (R04031, EC 4.2.1.113). Catalysed by o-succinylbenzoate synthase: menC (K0H61_16625).
(5) 2-Succinylbenzoate => 2-Succinylbenzoyl-CoA. ATP + 2-Succinylbenzoate + CoA <=> AMP + Diphosphate + 2-Succinylbenzoyl-CoA (R04030, EC 6.2.1.26). Catalysed by o-succinylbenzoate---CoA ligase: menE (K0H61_16630).
(6) 2-Succinylbenzoyl-CoA => 1,4-Dihydroxy-2-naphthoyl-CoA. 2-Succinylbenzoyl-CoA <=> 1,4-Dihydroxy-2-naphthoyl-CoA + H2O (R07263, EC 4.1.3.36). Catalysed by naphthoate synthase: K0H61_17325.
(7) 1,4-Dihydroxy-2-naphthoyl-CoA => 1,4-Dihydroxy-2-naphthoate. 1,4-Dihydroxy-2-naphthoyl-CoA + H2O <=> 1,4-Dihydroxy-2-naphthoate + CoA (R07262, EC 3.1.2.28). Catalysed by 1,4-dihydroxy-2-naphthoyl-CoA hydrolase: K0H61_03800.
(8) 1,4-Dihydroxy-2-naphthoate + all-trans-Polyprenyl diphosphate => Demethylmenaquinol. Reaction R10757.
(9) Demethylmenaquinol => Menaquinol. Demethylmenaquinol + S-Adenosyl-L-methionine <=> Menaquinol + S-Adenosyl-L-homocysteine (R09736, EC 2.1.1.163). Catalysed by demethylmenaquinone methyltransferase / 2-methoxy-6-polyprenyl-1,4-benzoquinol methylase: ubiE (K0H61_15695).

Ubiquinone biosynthesis, prokaryotes, chorismate (+ polyprenyl-PP) => ubiquinol (module M00117, complete in this genome)
(1) Chorismate <=> 4-Hydroxybenzoate. Reaction R01302.
(2) 4-Hydroxybenzoate + all-trans-Polyprenyl diphosphate => 4-Hydroxy-3-polyprenylbenzoate. all-trans-Polyprenyl diphosphate + 4-Hydroxybenzoate <=> 4-Hydroxy-3-polyprenylbenzoate + Diphosphate (R05000, EC 2.5.1.39). Catalysed by 4-hydroxybenzoate polyprenyltransferase: ubiA (K0H61_01800).
(3) 4-Hydroxy-3-polyprenylbenzoate => 2-Polyprenylphenol. 2-Polyprenylphenol + CO2 <=> 4-Hydroxy-3-polyprenylbenzoate (R04985, EC 4.1.1.98). Catalysed by 4-hydroxy-3-polyprenylbenzoate decarboxylase: ubiD (K0H61_01875).
(4) 2-Polyprenylphenol => 2-Polyprenyl-6-hydroxyphenol. Reaction R08768.
(5) 2-Polyprenyl-6-hydroxyphenol => 2-Polyprenyl-6-methoxyphenol. 2-Polyprenyl-6-hydroxyphenol + S-Adenosyl-L-methionine <=> 2-Polyprenyl-6-methoxyphenol + S-Adenosyl-L-homocysteine (R08769, EC 2.1.1.222). Catalysed by 2-polyprenyl-6-hydroxyphenyl methylase / 3-demethylubiquinone-9 3-methyltransferase: ubiG (K0H61_09185).
(6) 2-Polyprenyl-6-methoxyphenol => 2-Methoxy-6-all-trans-polyprenyl-1,4-benzoquinol. 2-Polyprenyl-6-methoxyphenol + Oxygen <=> 2-Methoxy-6-all-trans-polyprenyl-1,4-benzoquinol + H2O (R12658, EC 1.14.13.-). Catalysed by 2-octaprenyl-6-methoxyphenol hydroxylase: ubiH (K0H61_14830).
(7) 2-Methoxy-6-all-trans-polyprenyl-1,4-benzoquinol => 5-Methoxy-2-methyl-3-(all-trans-polyprenyl)benzene-1,4-diol. S-Adenosyl-L-methionine + 2-Methoxy-6-all-trans-polyprenyl-1,4-benzoquinol <=> S-Adenosyl-L-homocysteine + 5-Methoxy-2-methyl-3-(all-trans-polyprenyl)benzene-1,4-diol (R09737, EC 2.1.1.201). Catalysed by demethylmenaquinone methyltransferase / 2-methoxy-6-polyprenyl-1,4-benzoquinol methylase: ubiE.
(8) 5-Methoxy-2-methyl-3-(all-trans-polyprenyl)benzene-1,4-diol => 3-Demethylubiquinol. Reaction R12067.
(9) 3-Demethylubiquinol => Ubiquinol. S-Adenosyl-L-methionine + 3-Demethylubiquinol <=> S-Adenosyl-L-homocysteine + Ubiquinol (R12657, EC 2.1.1.64). Catalysed by 2-polyprenyl-6-hydroxyphenyl methylase / 3-demethylubiquinone-9 3-methyltransferase: ubiG.

Pyridoxal phosphate biosynthesis, erythrose-4P => pyridoxal-P (module M00124, complete in this genome)
(1) D-Erythrose 4-phosphate <=> 4-Phospho-D-erythronate. D-Erythrose 4-phosphate + NAD+ + H2O <=> 4-Phospho-D-erythronate + NADH + H+ (R01825, EC 1.2.1.72). Catalysed by D-erythrose 4-phosphate dehydrogenase: epd (K0H61_14140).
(2) 4-Phospho-D-erythronate <=> 2-Oxo-3-hydroxy-4-phosphobutanoate. Reaction R04210.
(3) 2-Oxo-3-hydroxy-4-phosphobutanoate <=> O-Phospho-4-hydroxy-L-threonine. O-Phospho-4-hydroxy-L-threonine + 2-Oxoglutarate <=> 2-Oxo-3-hydroxy-4-phosphobutanoate + L-Glutamate (R05085, EC 2.6.1.52). Catalysed by phosphoserine aminotransferase: serC (K0H61_09175).
(4) O-Phospho-4-hydroxy-L-threonine => 2-Amino-3-oxo-4-phosphonooxybutyrate. O-Phospho-4-hydroxy-L-threonine + NAD+ <=> 2-Amino-3-oxo-4-phosphonooxybutyrate + NADH + H+ (R05681, EC 1.1.1.262). Catalysed by 4-hydroxythreonine-4-phosphate dehydrogenase: pdxA (K0H61_13600).
(5) 2-Amino-3-oxo-4-phosphonooxybutyrate => 3-Amino-2-oxopropyl phosphate. 2-Amino-3-oxo-4-phosphonooxybutyrate <=> 3-Amino-2-oxopropyl phosphate + CO2 (R07406, EC 1.1.1.262). Catalysed by 4-hydroxythreonine-4-phosphate dehydrogenase: pdxA.
(6) 3-Amino-2-oxopropyl phosphate => Pyridoxine phosphate. 3-Amino-2-oxopropyl phosphate + 1-Deoxy-D-xylulose 5-phosphate <=> Pyridoxine phosphate + Orthophosphate + 2 H2O (R05838, EC 2.6.99.2). Catalysed by pyridoxine 5-phosphate synthase: pdxJ (K0H61_12715).
(7) Pyridoxine phosphate => Pyridoxal phosphate. Pyridoxine phosphate + Oxygen <=> Hydrogen peroxide + Pyridoxal phosphate (R00278, EC 1.4.3.5). Catalysed by pyridoxamine 5'-phosphate oxidase: pdxH (K0H61_06995).

NAD biosynthesis, aspartate => quinolinate => NAD (module M00115, complete in this genome)
(1) L-Aspartate => Iminoaspartate. L-Aspartate + Oxygen <=> Iminoaspartate + Hydrogen peroxide (R00481, EC 1.4.3.16). Catalysed by L-aspartate oxidase: nadB (K0H61_12765).
(2) Iminoaspartate => Quinolinate. Quinolinate + 2 H2O + Orthophosphate <=> Iminoaspartate + Glycerone phosphate (R04292, EC 2.5.1.72). Catalysed by quinolinate synthase: nadA (K0H61_08780).
(3) Quinolinate => Nicotinate D-ribonucleotide. Nicotinate D-ribonucleotide + Diphosphate + CO2 <=> Quinolinate + 5-Phospho-alpha-D-ribose 1-diphosphate (R03348, EC 2.4.2.19). Catalysed by nicotinate-nucleotide pyrophosphorylase (carboxylating): nadC (K0H61_01600).
(4) Nicotinate D-ribonucleotide => Deamino-NAD+. ATP + Nicotinate D-ribonucleotide <=> Diphosphate + Deamino-NAD+ (R03005, EC 2.7.7.18). Catalysed by nicotinate-nucleotide adenylyltransferase: nadD (K0H61_04155).
(5) Deamino-NAD+ => NAD+. ATP + Deamino-NAD+ + Ammonia <=> AMP + Diphosphate + NAD+ (R00189, EC 6.3.1.5). Catalysed by NAD+ synthase: nadE (K0H61_10270).

Coenzyme A biosynthesis, pantothenate => CoA (module M00120, complete in this genome)
(1) Pantothenate => D-4'-Phosphopantothenate. ATP + Pantothenate <=> ADP + D-4'-Phosphopantothenate (R03018, EC 2.7.1.33). Catalysed by type I pantothenate kinase: coaA (K0H61_00670).
(2) D-4'-Phosphopantothenate => (R)-4'-Phosphopantothenoyl-L-cysteine. CTP + D-4'-Phosphopantothenate + L-Cysteine <=> CMP + Diphosphate + (R)-4'-Phosphopantothenoyl-L-cysteine (R04231, EC 6.3.2.5). Catalysed by phosphopantothenoylcysteine decarboxylase / phosphopantothenate---cysteine ligase: coaBC (K0H61_15980).
(3) (R)-4'-Phosphopantothenoyl-L-cysteine => Pantetheine 4'-phosphate. (R)-4'-Phosphopantothenoyl-L-cysteine <=> Pantetheine 4'-phosphate + CO2 (R03269, EC 4.1.1.36). Catalysed by phosphopantothenoylcysteine decarboxylase / phosphopantothenate---cysteine ligase: coaBC.
(4) Pantetheine 4'-phosphate => Dephospho-CoA. ATP + Pantetheine 4'-phosphate <=> Diphosphate + Dephospho-CoA (R03035, EC 2.7.7.3). Catalysed by pantetheine-phosphate adenylyltransferase: coaD (K0H61_17175).
(5) Dephospho-CoA => CoA. ATP + Dephospho-CoA <=> ADP + CoA (R00130, EC 2.7.1.24). Catalysed by dephospho-CoA kinase: coaE (K0H61_01575).

Biotin biosynthesis, pimeloyl-ACP/CoA => biotin (module M00123, complete in this genome)
(1) Pimeloyl-[acyl-carrier protein] => 8-Amino-7-oxononanoate. Pimeloyl-[acyl-carrier protein] + L-Alanine <=> 8-Amino-7-oxononanoate + Acyl-carrier protein + CO2 (R10124, EC 2.3.1.47). Catalysed by 8-amino-7-oxononanoate synthase: K0H61_10625.
(2) New starting compound: Pimeloyl-CoA => 8-Amino-7-oxononanoate. Pimeloyl-CoA + L-Alanine <=> 8-Amino-7-oxononanoate + CoA + CO2 (R03210, EC 2.3.1.47). Catalysed by 8-amino-7-oxononanoate synthase: K0H61_10625.
(3) 8-Amino-7-oxononanoate => 7,8-Diaminononanoate. S-Adenosyl-L-methionine + 8-Amino-7-oxononanoate <=> S-Adenosyl-4-methylthio-2-oxobutanoate + 7,8-Diaminononanoate (R03231, EC 2.6.1.62). Catalysed by adenosylmethionine---8-amino-7-oxononanoate aminotransferase: bioA (K0H61_10635).
(4) 7,8-Diaminononanoate => Dethiobiotin. ATP + 7,8-Diaminononanoate + CO2 <=> ADP + Orthophosphate + Dethiobiotin (R03182, EC 6.3.3.3). Catalysed by dethiobiotin synthetase: bioD (K0H61_10615).
(5) Dethiobiotin => Biotin. Dethiobiotin + Sulfur donor + 2 S-Adenosyl-L-methionine + 2 e- + 2 H+ <=> Biotin + 2 L-Methionine + 2 5'-Deoxyadenosine (R01078, EC 2.8.1.6). Catalysed by biotin synthase: bioB (K0H61_10630).

Molybdenum cofactor biosynthesis, GTP => molybdenum cofactor (module M00880, complete in this genome)
(1) GTP => (8S)-3',8-Cyclo-7,8-dihydroguanosine 5'-triphosphate. GTP + S-Adenosyl-L-methionine + Reduced acceptor <=> (8S)-3',8-Cyclo-7,8-dihydroguanosine 5'-triphosphate + 5'-Deoxyadenosine + L-Methionine + Acceptor (R09394, EC 4.1.99.22). Catalysed by GTP 3',8-cyclase: moaA (K0H61_01075), moaA (K0H61_17125).
(2) (8S)-3',8-Cyclo-7,8-dihydroguanosine 5'-triphosphate => Precursor Z. (8S)-3',8-Cyclo-7,8-dihydroguanosine 5'-triphosphate + H2O <=> Precursor Z + Diphosphate (R11372, EC 4.6.1.17). Catalysed by cyclic pyranopterin monophosphate synthase: moaC (K0H61_01080).
(3) Precursor Z => Molybdopterin. Precursor Z + 2 Thiocarboxy-[sulfur-carrier protein] <=> Molybdopterin + 2 Sulfur-carrier protein (R09395, EC 2.8.1.12). Catalysed by molybdopterin synthase catalytic subunit: moaE (K0H61_01090).
(4) Molybdopterin => Adenylated molybdopterin. ATP + Molybdopterin <=> Diphosphate + Adenylated molybdopterin (R09726, EC 2.7.7.75). Catalysed by molybdopterin adenylyltransferase: mog (K0H61_00300).
(5) Adenylated molybdopterin => Molybdoenzyme molybdenum cofactor. Adenylated molybdopterin + Molybdate <=> Molybdoenzyme molybdenum cofactor + AMP + H2O (R09735, EC 2.10.1.1). Catalysed by molybdopterin molybdotransferase: moeA (K0H61_00450).

Lipoic acid biosynthesis, plants and bacteria, octanoyl-ACP => dihydrolipoyl-E2/H (module M00881, complete in this genome)
(1) Octanoyl-[acp] => [Lipoyl-carrier protein E2]-N6-octanoyl-L-lysine. Octanoyl-[acp] + Lipoyl-carrier protein E2 <=> [Lipoyl-carrier protein E2]-N6-octanoyl-L-lysine + Acyl-carrier protein (R12427, EC 2.3.1.181). Catalysed by lipoyl(octanoyl) transferase: lipB (K0H61_04110).
(2) [Lipoyl-carrier protein E2]-N6-octanoyl-L-lysine => Enzyme N6-(dihydrolipoyl)lysine. [Lipoyl-carrier protein E2]-N6-octanoyl-L-lysine + [Fe-S] cluster scaffold protein carrying a [4Fe-4S]2+ cluster + 2 S-Adenosyl-L-methionine + 2 Reduced [2Fe-2S] ferredoxin + 8 H+ <=> Enzyme N6-(dihydrolipoyl)lysine + [Fe-S] cluster scaffold protein + 2 Hydrogen sulfide + 4 Fe2+ + 2 L-Methionine + 2 5'-Deoxyadenosine + 2 Oxidized [2Fe-2S] ferredoxin (R12423, EC 2.8.1.8). Catalysed by lipoyl synthase: lipA (K0H61_04105).
(3) From the substrate of step 1: Octanoyl-[acp] => [Glycine cleavage system H]-N6-octanoyl-L-lysine. Octanoyl-[acp] + Glycine cleavage system H <=> [Glycine cleavage system H]-N6-octanoyl-L-lysine + Acyl-carrier protein (R12428, EC 2.3.1.181). Catalysed by lipoyl(octanoyl) transferase: lipB.
(4) [Glycine cleavage system H]-N6-octanoyl-L-lysine => Dihydrolipoylprotein. [Glycine cleavage system H]-N6-octanoyl-L-lysine + [Fe-S] cluster scaffold protein carrying a [4Fe-4S]2+ cluster + 2 S-Adenosyl-L-methionine + 2 Reduced [2Fe-2S] ferredoxin + 8 H+ <=> Dihydrolipoylprotein + [Fe-S] cluster scaffold protein + 2 Hydrogen sulfide + 4 Fe2+ + 2 L-Methionine + 2 5'-Deoxyadenosine + 2 Oxidized [2Fe-2S] ferredoxin (R12424, EC 2.8.1.8). Catalysed by lipoyl synthase: lipA.

Adenine ribonucleotide biosynthesis, IMP => ADP,ATP (module M00049, complete in this genome)
(1) IMP => N6-(1,2-Dicarboxyethyl)-AMP. Reaction R01135.
(2) N6-(1,2-Dicarboxyethyl)-AMP => AMP. N6-(1,2-Dicarboxyethyl)-AMP <=> Fumarate + AMP (R01083, EC 4.3.2.2). Catalysed by adenylosuccinate lyase: purB (K0H61_07555).
(3) AMP => ADP. ATP + AMP <=> 2 ADP (R00127, EC 2.7.4.3). Catalysed by adenylate kinase: adk (K0H61_10285).
(4) ADP => ATP. ATP + NDP <=> ADP + Nucleoside triphosphate (R00331, EC 2.7.4.6). Catalysed by nucleoside-diphosphate kinase: ndk (K0H61_08160).

Glutathione biosynthesis, glutamate => glutathione (module M00118, complete in this genome)
(1) L-Glutamate => gamma-L-Glutamyl-L-cysteine. ATP + L-Glutamate + L-Cysteine <=> ADP + Orthophosphate + gamma-L-Glutamyl-L-cysteine (R00894, EC 6.3.2.2). Catalysed by glutamate---cysteine ligase: gshA (K0H61_13360).
(2) gamma-L-Glutamyl-L-cysteine => Glutathione. ATP + gamma-L-Glutamyl-L-cysteine + Glycine <=> ADP + Orthophosphate + Glutathione (R00497, EC 6.3.2.3). Catalysed by glutathione synthase: gshB (K0H61_14510).

Pimeloyl-ACP biosynthesis, BioC-BioH pathway, malonyl-ACP => pimeloyl-ACP (module M00572, partly present)
(1) Malonyl-[acyl-carrier protein] => Malonyl-[acp] methyl ester. S-Adenosyl-L-methionine + Malonyl-[acyl-carrier protein] <=> S-Adenosyl-L-homocysteine + Malonyl-[acp] methyl ester (R09543, EC 2.1.1.197). Catalysed by malonyl-CoA O-methyltransferase: bioC (K0H61_10620).
(2) Malonyl-[acp] methyl ester => 3-Ketoglutaryl-[acp] methyl ester. Malonyl-[acp] methyl ester + Malonyl-[acyl-carrier protein] <=> 3-Ketoglutaryl-[acp] methyl ester + CO2 + Acyl-carrier protein (R10115, EC 2.3.1.179, 2.3.1.41). Catalysed by 3-oxoacyl-[acyl-carrier-protein] synthase I: fabB (K0H61_06360); 3-oxoacyl-[acyl-carrier-protein] synthase II: fabF (K0H61_10820).
(3) 3-Ketoglutaryl-[acp] methyl ester => 3-Hydroxyglutaryl-[acp] methyl ester. Reaction R10116.
(4) 3-Hydroxyglutaryl-[acp] methyl ester => Enoylglutaryl-[acp] methyl ester. 3-Hydroxyglutaryl-[acp] methyl ester <=> Enoylglutaryl-[acp] methyl ester + H2O (R10117, EC 4.2.1.59). Catalysed by 3-hydroxyacyl-[acyl-carrier-protein] dehydratase: fabZ (K0H61_11795).
(5) Enoylglutaryl-[acp] methyl ester => Glutaryl-[acp] methyl ester. Reaction R10118.
(6) Glutaryl-[acp] methyl ester => 3-Ketopimeloyl-[acp] methyl ester. Glutaryl-[acp] methyl ester + Malonyl-[acyl-carrier protein] <=> 3-Ketopimeloyl-[acp] methyl ester + CO2 + Acyl-carrier protein (R10119, EC 2.3.1.179, 2.3.1.41). Catalysed by 3-oxoacyl-[acyl-carrier-protein] synthase I: fabB; 3-oxoacyl-[acyl-carrier-protein] synthase II: fabF.
(7) 3-Ketopimeloyl-[acp] methyl ester => 3-Hydroxypimeloyl-[acp] methyl ester. Reaction R10120.
(8) 3-Hydroxypimeloyl-[acp] methyl ester => Enoylpimeloyl-[acp] methyl ester. 3-Hydroxypimeloyl-[acp] methyl ester <=> Enoylpimeloyl-[acp] methyl ester + H2O (R10121, EC 4.2.1.59). Catalysed by 3-hydroxyacyl-[acyl-carrier-protein] dehydratase: fabZ.
(9) Enoylpimeloyl-[acp] methyl ester => Pimeloyl-[acyl-carrier protein] methyl ester. Reaction R10122.
(10) Pimeloyl-[acyl-carrier protein] methyl ester => Pimeloyl-[acyl-carrier protein]. Pimeloyl-[acyl-carrier protein] methyl ester + H2O <=> Pimeloyl-[acyl-carrier protein] + Methanol (R09725, EC 3.1.1.85). Catalysed by pimeloyl-[acyl-carrier protein] methyl ester esterase: bioH (K0H61_16790).

De novo pyrimidine biosynthesis, glutamine (+ PRPP) => UMP (module M00051, partly present)
(1) L-Glutamine => Carbamoyl phosphate. 2 ATP + L-Glutamine + HCO3- + H2O <=> 2 ADP + Orthophosphate + L-Glutamate + Carbamoyl phosphate (R00575, EC 6.3.5.5). Catalysed by carbamoyl-phosphate synthase large subunit: carB (K0H61_04045); carbamoyl-phosphate synthase small subunit: carA (K0H61_04040).
(2) Carbamoyl phosphate => N-Carbamoyl-L-aspartate. Reaction R01397.
(3) N-Carbamoyl-L-aspartate => (S)-Dihydroorotate. (S)-Dihydroorotate + H2O <=> N-Carbamoyl-L-aspartate (R01993, EC 3.5.2.3). Catalysed by dihydroorotase: pyrC (K0H61_13780).
(4) (S)-Dihydroorotate => Orotate. (S)-Dihydroorotate + Quinone <=> Orotate + Hydroquinone (R01868, EC 1.3.5.2). Catalysed by dihydroorotate dehydrogenase: pyrD (K0H61_07760).
(5) Orotate + 5-Phospho-alpha-D-ribose 1-diphosphate => Orotidine 5'-phosphate. Orotidine 5'-phosphate + Diphosphate <=> Orotate + 5-Phospho-alpha-D-ribose 1-diphosphate (R01870, EC 2.4.2.10). Catalysed by orotate phosphoribosyltransferase: pyrE (K0H61_16005).
(6) Orotidine 5'-phosphate => UMP. Orotidine 5'-phosphate <=> UMP + CO2 (R00965, EC 4.1.1.23). Catalysed by orotidine-5'-phosphate decarboxylase: pyrF (K0H61_09135).

Pyrimidine ribonucleotide biosynthesis, UMP => UDP/UTP,CDP/CTP (module M00052, partly present)
(1) UMP <=> UDP. ATP + UMP <=> ADP + UDP (R00158, EC 2.7.4.22). Catalysed by uridylate kinase: pyrH (K0H61_11840).
(2) UDP <=> UTP. ATP + UDP <=> ADP + UTP (R00156, EC 2.7.4.6). Catalysed by nucleoside-diphosphate kinase: ndk.
(3) UTP => CTP. Reaction R00571 or R00573.
(4) CTP <=> CDP. ATP + CDP <=> ADP + CTP (R00570, EC 2.7.4.6). Catalysed by nucleoside-diphosphate kinase: ndk.

C1-unit interconversion, prokaryotes (module M00140, partly present)
(1) Tetrahydrofolate => 5,10-Methylenetetrahydrofolate. 5,10-Methylenetetrahydrofolate + Glycine + H2O <=> Tetrahydrofolate + L-Serine (R00945, EC 2.1.2.1). Catalysed by glycine hydroxymethyltransferase: K0H61_04605.
(2) 5,10-Methylenetetrahydrofolate <=> 5,10-Methenyltetrahydrofolate. 5,10-Methylenetetrahydrofolate + NADP+ <=> 5,10-Methenyltetrahydrofolate + NADPH (R01220, EC 1.5.1.5). Catalysed by methylenetetrahydrofolate dehydrogenase (NADP+) / methenyltetrahydrofolate cyclohydrolase: folD (K0H61_11320).
(3) 5,10-Methenyltetrahydrofolate <=> 10-Formyltetrahydrofolate. 5,10-Methenyltetrahydrofolate + H2O <=> 10-Formyltetrahydrofolate + H+ (R01655, EC 3.5.4.9). Catalysed by methylenetetrahydrofolate dehydrogenase (NADP+) / methenyltetrahydrofolate cyclohydrolase: folD.
(4) 10-Formyltetrahydrofolate => Tetrahydrofolate. Reaction R00943.

Further reactions
* Uroporphyrinogen III => Precorrin 2. 2 S-Adenosyl-L-methionine + Uroporphyrinogen III <=> 2 S-Adenosyl-L-homocysteine + Precorrin 2 (R03194, EC 2.1.1.107). Catalysed by uroporphyrin-III C-methyltransferase: cobA (K0H61_03635), cobA (K0H61_16910).
* Adenylyl-[sulfur-carrier protein] => Thiocarboxy-[sulfur-carrier protein]. [Enzyme]-S-sulfanylcysteine + Adenylyl-[sulfur-carrier protein] + Reduced acceptor <=> AMP + Thiocarboxy-[sulfur-carrier protein] + [Enzyme]-cysteine + Acceptor (R07461, EC 2.8.1.4). Catalysed by tRNA uracil 4-sulfurtransferase: thiI (K0H61_12160).
* Thiamin monophosphate => Thiamin diphosphate. ATP + Thiamin monophosphate <=> ADP + Thiamin diphosphate (R00617, EC 2.7.4.16). Catalysed by thiamine-monophosphate kinase: thiL (K0H61_04640).
* Coproporphyrin III => Fe-coproporphyrin III. Fe-coproporphyrin III + 2 H+ <=> Coproporphyrin III + Fe2+ (R11329, EC 4.99.1.9). Catalysed by protoporphyrin/coproporphyrin ferrochelatase: hemH.
* 3-Hydroxy-L-kynurenine => 3-Hydroxyanthranilate. 3-Hydroxy-L-kynurenine + H2O <=> 3-Hydroxyanthranilate + L-Alanine (R02668, EC 3.7.1.3). Catalysed by kynureninase: K0H61_01155.
* D-Glucose 1-phosphate => UDP-glucose. UTP + D-Glucose 1-phosphate <=> Diphosphate + UDP-glucose (R00289, EC 2.7.7.9). Catalysed by UTP--glucose-1-phosphate uridylyltransferase: galU (K0H61_11695).
* UDP-glucose => UDP-glucuronate. UDP-glucose + H2O + 2 NAD+ <=> UDP-glucuronate + 2 NADH + 2 H+ (R00286, EC 1.1.1.22). Catalysed by UDPglucose 6-dehydrogenase: K0H61_17155.
* 3-Methyl-2-oxobutanoic acid => 2-Dehydropantoate. 5,10-Methylenetetrahydrofolate + 3-Methyl-2-oxobutanoic acid + H2O <=> Tetrahydrofolate + 2-Dehydropantoate (R01226, EC 2.1.2.11). Catalysed by 3-methyl-2-oxobutanoate hydroxymethyltransferase: panB (K0H61_14395).
* Thiamin monophosphate => Thiamine. Thiamin monophosphate + H2O <=> Thiamine + Orthophosphate (R02135, EC 3.1.3.1). Catalysed by alkaline phosphatase: K0H61_14515, K0H61_14995, K0H61_15000.
* (R)-Pantoate + beta-Alanine => Pantothenate. ATP + (R)-Pantoate + beta-Alanine <=> AMP + Diphosphate + Pantothenate (R02473, EC 6.3.2.1). Catalysed by pantoate--beta-alanine ligase: panC (K0H61_14400).
* 8-Amino-7-(carboxyamino)nonanoate => Dethiobiotin. 8-Amino-7-(carboxyamino)nonanoate + ATP <=> Dethiobiotin + ADP + Orthophosphate (R12934, EC 6.3.3.3). Catalysed by dethiobiotin synthetase: bioD.
* Chorismate => 4-Amino-4-deoxychorismate. Chorismate + L-Glutamine <=> 4-Amino-4-deoxychorismate + L-Glutamate (R01716, EC 2.6.1.85). Catalysed by para-aminobenzoate synthetase component I: pabB (K0H61_09790).
* 4-Amino-4-deoxychorismate => 4-Aminobenzoate. 4-Amino-4-deoxychorismate <=> 4-Aminobenzoate + Pyruvate (R05553, EC 4.1.3.38). Catalysed by 4-amino-4-deoxychorismate lyase: pabC (K0H61_07650).
* Heme => Heme O. Heme + H2O + trans,trans-Farnesyl diphosphate <=> Heme O + Diphosphate (R07411, EC 2.5.1.141). Catalysed by heme o synthase: cyoE (K0H61_16760), cyoE (K0H61_16900).
* GTP => 7,8-Dihydroneopterin 3'-triphosphate. GTP + H2O <=> 7,8-Dihydroneopterin 3'-triphosphate + Formate (R00424, EC 3.5.4.16). Catalysed by GTP cyclohydrolase IA: folE.
* NAD+ => NADP+. ATP + NAD+ <=> ADP + NADP+ (R00104, EC 2.7.1.23). Catalysed by NAD+ kinase: nadK (K0H61_12195).
* Dihydrofolate <=> Folate. Dihydrofolate + NAD+ <=> Folate + NADH + H+ (R02235, EC 1.5.1.3). Catalysed by dihydrofolate reductase: folA.
* Folate => Tetrahydrofolate. Tetrahydrofolate + 2 NAD+ <=> Folate + 2 NADH + 2 H+ (R00937, EC 1.5.1.3). Catalysed by dihydrofolate reductase: folA.
* Tetrahydrofolate <=> THF-L-glutamate. ATP + Tetrahydrofolate + L-Glutamate <=> ADP + Orthophosphate + THF-L-glutamate (R00942, EC 6.3.2.17). Catalysed by dihydrofolate synthase / folylpolyglutamate synthase: folC.
* Folate => Tetrahydrofolate. Tetrahydrofolate + 2 NADP+ <=> Folate + 2 NADPH + 2 H+ (R00940, EC 1.5.1.3). Catalysed by dihydrofolate reductase: folA.
* Dihydrofolate <=> Folate. Dihydrofolate + NADP+ <=> Folate + NADPH + H+ (R02236, EC 1.5.1.3). Catalysed by dihydrofolate reductase: folA.
* UDP-glucuronate <=> UDP-D-galacturonate (R01385, EC 5.1.3.6). Catalysed by UDP-glucuronate 4-epimerase: K0H61_17160.
* Enzyme N6-(dihydrolipoyl)lysine <=> Enzyme N6-(lipoyl)lysine. Enzyme N6-(dihydrolipoyl)lysine + NAD+ <=> Enzyme N6-(lipoyl)lysine + NADH + H+ (R07618, EC 1.8.1.4). Catalysed by dihydrolipoyl dehydrogenase: lpdA (K0H61_01630).
* L-Methionine => S-Adenosyl-L-methionine. Orthophosphate + Diphosphate + S-Adenosyl-L-methionine <=> ATP + L-Methionine + H2O (R00177, EC 2.5.1.6). Catalysed by S-adenosylmethionine synthetase: metK (K0H61_14150).
* Cob(I)alamin => Cobamide coenzyme. ATP + Cob(I)alamin <=> Triphosphate + Cobamide coenzyme (R01492, EC 2.5.1.17). Catalysed by cob(I)alamin adenosyltransferase: cobO.
* 3-(4-Hydroxyphenyl)pyruvate => Homogentisate. 3-(4-Hydroxyphenyl)pyruvate + Oxygen <=> Homogentisate + CO2 (R02521, EC 1.13.11.27). Catalysed by 4-hydroxyphenylpyruvate dioxygenase: hppD (K0H61_10450).
* 7,8-Dihydrobiopterin => Tetrahydrobiopterin. Tetrahydrobiopterin + NADP+ <=> 7,8-Dihydrobiopterin + NADPH + H+ (R11765, EC 1.5.1.3). Catalysed by dihydrofolate reductase: folA.
* THF-polyglutamate <=> THF-polyglutamate. ATP + THF-polyglutamate(n) + L-Glutamate <=> ADP + Orthophosphate + THF-polyglutamate(n+1) (R04241, EC 6.3.2.17). Catalysed by dihydrofolate synthase / folylpolyglutamate synthase: folC.

Modules complete in this genome
* Riboflavin biosynthesis, plants and bacteria, GTP => riboflavin/FMN/FAD (M00125)
* Tetrahydrofolate biosynthesis, GTP => THF (M00126)
* Adenine ribonucleotide biosynthesis, IMP => ADP,ATP (M00049)
* NAD biosynthesis, aspartate => quinolinate => NAD (M00115)
* Menaquinone biosynthesis, chorismate (+ polyprenyl-PP) => menaquinol (M00116)
* Ubiquinone biosynthesis, prokaryotes, chorismate (+ polyprenyl-PP) => ubiquinol (M00117)
* Glutathione biosynthesis, glutamate => glutathione (M00118)
* Coenzyme A biosynthesis, pantothenate => CoA (M00120)
* Heme biosynthesis, plants and bacteria, glutamate => heme (M00121)
* Cobalamin biosynthesis, cobyrinate a,c-diamide => cobalamin (M00122)
* Biotin biosynthesis, pimeloyl-ACP/CoA => biotin (M00123)
* Pyridoxal phosphate biosynthesis, erythrose-4P => pyridoxal-P (M00124)
* Lipoic acid biosynthesis, plants and bacteria, octanoyl-ACP => dihydrolipoyl-E2/H (M00881)
* Molybdenum cofactor biosynthesis, GTP => molybdenum cofactor (M00880)
